One subsystem of 1134454.3 (emmamglass/ProbioticsAndWomensHealth), a genome-scale metabolic model of Cutibacterium acnes HL096PA1: 8 reactions and 6 genes.
The model file names no subsystems; reactions are grouped by the subsystem or pathway that their identifiers have in BiGG, VMH, KEGG or MetaCyc, so a group may be only a fragment of its pathway.
The model names genes by KEGG entries, such as rhj:HZY79_12550. These are probably homologs, not this organism's own genes.

reaction | equation | compartment | EC | gene rule | PMID
NAD-dependent threonine 4-phosphate dehydrogenase | 4-(Phosphonooxy)-threonine + NAD ⇌ 2-Amino-3-oxo-4-phosphonooxybutyrate + NADH + H+ | cytosol | 1.1.1.262 | rhj:HZY79_12550 | -
rxn05116 | H+ + 2-Amino-3-oxo-4-phosphonooxybutyrate → 3-Amino-2-oxopropyl phosphate + CO2 | cytosol | - | rhj:HZY79_12550 | -
O-Phospho-4-hydroxy-L-threonine phospho-lyase (adding water) | H2O + 4-(Phosphonooxy)-threonine → 4-Hydroxy-L-threonine + Phosphate | cytosol | 4.2.3.1 | pak:HMPREF0675_4320 | -
PYRIDOXINE-4-DEHYDROGENASE-RXN | Pyridoxol + NADP ⇌ Pyridoxal + NADPH + H+ | cytosol | 1.1.1.65 | thg:TCELL_1034 or pac:PPA0555 | -
Rxnbwi-11.D | ATP + Pyridoxal ⇌ Pyridoxal phosphate + ADP + H+ | cytosol | 2.7.1.35 | pacc:PAC1_08815 | -
2.7.1.35 (Plastidal) | ATP + Pyridoxol ⇌ Pyridoxine phosphate + ADP + H+ | cytosol | 2.7.1.-, 2.7.1.35 | pacc:PAC1_08815 | -
2.7.1.35 (Plastidal) | PM + ATP ⇌ Pyridoxamine phosphate + ADP + H+ | cytosol | 2.7.1.35 | pacc:PAC1_08815 | -
O-Phospho-4-hydroxy-L-threonine:2-oxoglutarate aminotransferase | 4-(Phosphonooxy)-threonine + 2-Oxoglutarate ⇌ 2-Oxo-3-hydroxy-4-phosphobutanoate + L-Glutamate | cytosol | 2.6.1.52 | pak:HMPREF0675_3526 | -

Subsystem: Vitamin B6 metabolism